Ecoli_core_model (mpgerstl/tEFMA): Threonine and Lysine Metabolism
Organism: Escherichia coli str. K-12 substr. MG1655
12 reactions and 12 genes.

1. aspartate kinase (ASPK), EC 2.7.2.4
   L_Aspartate + ATP ⇌ 4 Phospho L aspartate + ADP  (cytoplasm)
   Genes: thrA or metL or lysC

2. aspartate semialdehyde dehydrogenase (ASAD), EC 1.2.1.11
   L Aspartate 4 semialdehyde + Nicotinamide-adenine-dinucleotide-phosphate + Phosphate ⇌ 4 Phospho L aspartate + H + Nicotinamide-adenine-dinucleotide-phosphate-reduced  (cytoplasm)
   Genes: asd

3. homoserine dehydrogenase NADPH (HSDy), EC 1.1.1.3
   L_Homoserine + Nicotinamide-adenine-dinucleotide-phosphate ⇌ L Aspartate 4 semialdehyde + H + Nicotinamide-adenine-dinucleotide-phosphate-reduced  (cytoplasm)
   Genes: metL or thrA

4. dihydrodipicolinate synthase (DHDPS), EC 4.2.1.52
   L Aspartate 4 semialdehyde + Pyruvate → 2 3 Dihydrodipicolinate + H + 2 H2O  (cytoplasm)
   Genes: dapA

5. dihydrodipicolinate reductase NADPH (DHDPRy), EC 1.3.1.26
   2 3 Dihydrodipicolinate + H + Nicotinamide-adenine-dinucleotide-phosphate-reduced → Nicotinamide-adenine-dinucleotide-phosphate + 2 3 4 5 Tetrahydrodipicolinate  (cytoplasm)
   Genes: dapB

6. tetrahydrodipicolinate succinylase (THDPS), EC 2.3.1.117
   H2O + Succinyl-CoA + 2 3 4 5 Tetrahydrodipicolinate → Coenzyme-A + N Succinyl 2 L amino 6 oxoheptanedioate  (cytoplasm)
   Genes: dapD

7. succinyldiaminopimelate transaminase (SDPTA), EC 2.6.1.17
   2-Oxoglutarate + N Succinyl LL 2 6 diaminoheptanedioate ⇌ L-Glutamate + N Succinyl 2 L amino 6 oxoheptanedioate  (cytoplasm)

8. homoserine kinase (HSK), EC 2.7.1.39
   ATP + L_Homoserine → ADP + H + O Phospho L homoserine  (cytoplasm)
   Genes: thrB

9. threonine synthase (THRS), EC 4.2.3.1
   H2O + O Phospho L homoserine → Phosphate + L_Threonine  (cytoplasm)
   Genes: thrC

10. succinyl diaminopimelate desuccinylase (SDPDS), EC 3.5.1.18
   H2O + N Succinyl LL 2 6 diaminoheptanedioate → LL 2 6 Diaminoheptanedioate + Succinate  (cytoplasm)
   Genes: dapE

11. diaminopimelate epimerase (DAPE), EC 5.1.1.7
   LL 2 6 Diaminoheptanedioate ⇌ meso 2 6 Diaminoheptanedioate  (cytoplasm)
   Genes: dapF

12. diaminopimelate decarboxylase (DAPDC), EC 4.1.1.20
   meso 2 6 Diaminoheptanedioate + H → CO2 + L_Lysine  (cytoplasm)
   Genes: lysA